One subsystem of AGORA2 Escherichia coli DEC11E, a genome-scale metabolic model of Escherichia coli DEC11E, version 2.01: 14 reactions and 18 genes.

1. Erythrose 4-phosphate dehydrogenase, EC 1.2.1.72
   D-Erythrose 4-phosphate + H2O + NAD+ ⇌ 4-Phospho-D-erythronate + 2 H+ + NADH  (cytosol)
   Genes: 868190.3.1600.peg

2. Erythronate 4-phosphate (4per) dehydrogenase, EC 1.1.1.290
   4-Phospho-D-erythronate + NAD+ ⇌ H+ + NADH + 2-Oxo-3-hydroxy-4-phosphobutanoate  (cytosol)
   Genes: 868190.3.2652_3.peg

3. O-Phospho-4-hydroxy-L-threonine:2-oxoglutarate aminotransferase, EC 2.6.1.52
   L-glutamate + 2-Oxo-3-hydroxy-4-phosphobutanoate ⇌ 2-Oxoglutarate + O-Phospho-4-hydroxy-L-threonine  (cytosol)
   Genes: 868190.3.1019.peg

4. 4-Hydroxy-L-threonine synthase, EC 4.2.3.1
   H2O + O-Phospho-4-hydroxy-L-threonine → 4-Hydroxy-L-threonine + phosphate  (cytosol)
   Genes: BD12_RS23275 or WP_000781067.1

5. NAD-dependent threonine 4-phosphate dehydrogenase, EC 1.1.1.262
   NAD+ + O-Phospho-4-hydroxy-L-threonine ⇌ 2-Amino-3-oxo-4-phosphonooxybutyrate + H+ + NADH  (cytosol)
   Genes: 868190.3.93_6.peg

6. 4-hydroxythreonine-4-phosphate dehydrogenase, EC 1.1.1.262
   2-Amino-3-oxo-4-phosphonooxybutyrate + H+ → 3-Amino-2-oxopropyl phosphate + CO2  (cytosol)
   Genes: WP_000241259.1 or BD12_RS23050

7. pyridoxine 5-phosphate synthase, EC 2.6.99.2
   3-Amino-2-oxopropyl phosphate + 1-deoxy-D-xylulose 5-phosphate → 2 H2O + H+ + Pyridoxine 5-phosphate + phosphate  (cytosol)
   Genes: 868190.3.2944.peg

8. Pyridoxine 5-Phosphate Oxidase, EC 1.4.3.5
   O2 + Pyridoxine 5-phosphate → Hydrogen peroxide + Pyridoxal 5-phosphate  (cytosol)
   Genes: 868190.3.1781.peg

9. pyridoxine 5-phosphate oxidase (anaerboic, EC 1.4.3.5
   NAD+ + Pyridoxine 5-phosphate → H+ + NADH + Pyridoxal 5-phosphate  (cytosol)

10. 4-(phosphonooxy)threonine:NAD oxidoreductase
   NAD+ + O-Phospho-4-hydroxy-L-threonine ⇌ 3-Amino-2-oxopropyl phosphate + CO2 + NADH  (cytosol)
   Genes: BD12_RS23050 or WP_000241259.1

11. Pyridoxamine Kinase, EC 2.7.1.35
   ATP + Pyridoxamine → ADP + H+ + Pyridoxamine 5-phosphate  (cytosol)
   Genes: (WP_000789751.1 or BD12_RS10890 or BD12_RS15310) or (WP_000241660.1 or BD12_RS23280)

12. Pyridoxamine 5-Phosphate Oxidase, EC 1.4.3.5
   H2O + O2 + Pyridoxamine 5-phosphate → Hydrogen peroxide + Ammonium + Pyridoxal 5-phosphate  (cytosol)
   Genes: BD12_RS15300

13. Pyridoxal Kinase, EC 2.7.1.35
   ATP + Pyridoxal → ADP + H+ + Pyridoxal 5-phosphate  (cytosol)
   Genes: 868190.3.1779_11.peg or 868190.3.2737_11.peg

14. Pyridoxine Kinase, EC 2.7.1.35
   ATP + Pyridoxine → ADP + H+ + Pyridoxine 5-phosphate  (cytosol)
   Genes: (BD12_RS15310 or WP_000789751.1 or BD12_RS10890) or (BD12_RS23280 or WP_000241660.1)

Genes: BD12_RS23275, WP_000781067.1, WP_000241259.1, BD12_RS23050, 868190.3.1600.peg, 868190.3.1019.peg, 868190.3.1781.peg, 868190.3.2944.peg, 868190.3.2652_3.peg, 868190.3.93_6.peg, BD12_RS15300, WP_000789751.1, BD12_RS10890, BD12_RS15310, WP_000241660.1, BD12_RS23280, 868190.3.1779_11.peg, 868190.3.2737_11.peg

Subsystem: Vitamin B6 metabolism